Glycine, serine and threonine metabolism in an organism or community that the file does not name
Subsystem of AAA041L13 (joshamilton/Hamilton_acI_2017), a genome-scale metabolic model of an organism or community that the file does not name. It holds 14 reactions and 16 genes.
The model file names no subsystems; reactions are grouped by the subsystem or pathway that their identifiers have in BiGG, VMH, KEGG or MetaCyc, so a group may be only a fragment of its pathway.

1. 3-Phospho-D-glycerate:NAD+ 2-oxidoreductase (rxn01101_c), EC 1.1.1.95
   3-Phosphoglycerate <=> 3-Phosphonooxypyruvate  (cytosol)
   Genes: AAA041L13_CDS_2369

2. 3-Phosphoserine:2-oxoglutarate aminotransferase (rxn02914_c), EC 2.6.1.52
   phosphoserine <=> 3-Phosphonooxypyruvate  (cytosol)
   Genes: AAA041L13_CDS_2854

3. Aminoacetone:oxygen oxidoreductase(deaminating)(flavin-containing) (rxn01833_c), EC 1.4.3.21, 1.4.3.4
   Aminoacetone => 2-Oxopropanal  (cytosol)
   Genes: AAA041L13_CDS_2000

4. Succinyl-CoA:glycine C-succinyl-transferase(decarboxylating) (rxn00599_c), EC 2.3.1.37
   Glycine + Succinyl-CoA => 5-Aminolevulinate  (cytosol)
   Genes: AAA041L13_CDS_2491

5. ATP:L-aspartate 4-phosphotransferase (rxn00337_c), EC 2.7.2.4
   L-Aspartate <=> 4-Phospho-L-aspartate  (cytosol)
   Genes: AAA041L13_CDS_2402

6. L-Aspartate-4-semialdehyde:NADP+ oxidoreductase (phosphorylating) (rxn01643_c), EC 1.2.1.11
   4-Phospho-L-aspartate => L-Aspartate4-semialdehyde  (cytosol)
   Genes: AAA041L13_CDS_2403

7. L-O-Phosphoserine phosphohydrolase (rxn00420_c), EC 3.1.3.3
   phosphoserine => L-Serine  (cytosol)
   Genes: AAA041L13_CDS_2589 or AAA041L13_CDS_1822 or AAA041L13_CDS_2054

8. L-Serine hydro-lyase (adding indoleglycerol-phosphate) (rxn01964_c), EC 4.2.1.20
   L-Serine + Indoleglycerol phosphate => L-Tryptophan + Glyceraldehyde3-phosphate  (cytosol)
   Genes: AAA041L13_CDS_1560 and AAA041L13_CDS_1559

9. choline dehydrogenase (rxn10770_c), EC 1.1.1.1
   Choline <=> Betaine aldehyde  (cytosol)
   Genes: AAA041L13_CDS_2002

10. p-cumic alcohol:NAD+ oxidoreductase (rxn01867_c), EC 1.2.1.8
   Betaine aldehyde => BET  (cytosol)
   Genes: AAA041L13_CDS_2006

11. p-Cumic alcohol:NADP+ oxidoreductase (rxn01868_c), EC 1.2.1.8
   Betaine aldehyde => BET  (cytosol)
   Genes: AAA041L13_CDS_2006

12. glycine:lipoylprotein oxidoreductase (decarboxylating and (rxn06377_c), EC 1.4.4.2
   Glycine + Lipoylprotein => S-Aminomethyldihydrolipoylprotein  (cytosol)
   Genes: AAA041L13_CDS_1794

13. S-aminomethyldihydrolipoylprotein:(6S)-tetrahydrofolate (rxn06600_c), EC 2.1.2.10
   S-Aminomethyldihydrolipoylprotein => Dihydrolipolprotein  (cytosol)
   Genes: AAA041L13_CDS_1789 and AAA041L13_CDS_2380

14. dihydrolipoylprotein:NAD+ oxidoreductase (rxn06493_c), EC 1.8.1.4
   Dihydrolipolprotein <=> Lipoylprotein  (cytosol)
   Genes: (AAA041L13_CDS_1789 and unknown genes or (AAA041L13_CDS_1789 and AAA041L13_CDS_1794)